One subsystem of AGORA2 Streptococcus pneumoniae SP6 BS73, a genome-scale metabolic model of Streptococcus pneumoniae SP6 BS73, version 2.01: 3 reactions and 4 genes.

- H2O + O-Phospho-4-hydroxy-L-threonine -> 4-Hydroxy-L-threonine + phosphate in the cytosol. 4-Hydroxy-L-threonine synthase (EC 4.2.3.1), encoded by CGSSP6BS73_RS21780. MetaNetX MNXR239.
- Glyceraldehyde 3-phosphate + L-glutamine + D-ribulose 5-phosphate(2-) -> L-glutamate + 3 H2O + H+ + phosphate + Pyridoxal 5-phosphate in the cytosol. Pyridoxine biosynthesis glutamine amidotransferase (EC 2.4.2.-), encoded by CGSSP6BS73_RS23740 or CGSSP6BS73_RS23745. MetaNetX MNXR79873.
- ATP + Pyridoxal -> ADP + H+ + Pyridoxal 5-phosphate in the cytosol. Pyridoxal Kinase (EC 2.7.1.35), encoded by 406557.5.851_12.peg. Rhea 10227; KEGG R00174; MetaNetX MNXR103361.

Subsystem: Vitamin B6 metabolism